One subsystem of KBase model GCF_000969765.1, a genome-scale metabolic model of Mycoplasmopsis synoviae ATCC 25204: 5 reactions.
The model file names no subsystems; reactions are grouped by the subsystem or pathway that their identifiers have in BiGG, VMH, KEGG or MetaCyc, so a group may be only a fragment of its pathway.

1. Chorismate pyruvate-lyase (amino-accepting), EC 4.1.3.27
   Pyruvate + L-Glutamate + H+ + Anthranilate -> L-Glutamine + Chorismate  (cytosol)

2. Phosphoenolpyruvate:D-erythrose-4-phosphate C-(1-carboxyvinyl)transferase (phosphate hydrolysing, 2-carboxy-2-oxoethyl-forming), EC 2.5.1.54, 4.1.2.15
   H2O + Phosphoenolpyruvate + D-Erythrose4-phosphate -> Phosphate + DAHP  (cytosol)

3. 2-Dehydro-3-deoxy-D-arabino-heptonate 7-phosphate phosphate-lyase (cyclyzing), EC 4.2.3.4
   DAHP -> Phosphate + 5-Dehydroquinate  (cytosol)

4. 3-Dehydroquinate hydro-lyase, EC 4.2.1.10
   5-Dehydroquinate -> H2O + 3-Dehydroshikimate  (cytosol)

5. 3-Dehydroshikimate hydro-lyase, EC 4.2.1.118
   3-Dehydroshikimate -> H2O + Protocatechuate  (cytosol)

Subsystem: Phenylalanine, tyrosine and tryptophan biosynthesis